Biofilm formation - Pseudomonas aeruginosa - Pseudomonas ogarae F113
KEGG pathway pfe02025
Organism: Pseudomonas ogarae F113 (Prokaryotes > Bacteria > other Gammaproteobacteria > Pseudomonas)
Derived from the reference map by orthology, which does not show that the pathway is active here.
Class: Cellular Processes > Cellular community - prokaryotes

Interactions and regulation (reference wiring, genes placed by orthology)
* Key: -> activation, -| inhibition, => induced expression, =| repressed expression, --- binding, -+- dissociation, ..> indirect effect, -/- lost interaction, ... state change.
* the complex of PSF113_5524 [chpC] + pilI + pilJ + cheA5 -> pilH; pilG (phosphorylation)
* vfr/PSF113_0193 [crp]/PSF113_1456 [crp] =| fleQ
* vfr/PSF113_0193 [crp]/PSF113_1456 [crp] => PSF113_3591 [lasR]
* PSF113_1714 [sagS] -> PSF113_1570 [hptB] (phosphorylation)
* PSF113_1570 [hptB] -> rsbU (phosphorylation)
* rsbU -| PSF113_1568 [hsbA] (phosphorylation)
* PSF113_1568 [hsbA] -| flgM2/flgM
* flgM2/flgM -| fliA2/fliA
* fliA2/fliA -> PSF113_5389a [rsmY] (indirect effect)
* PSF113_5389a [rsmY] -| rsmI/rsmE/rsmA
* rsmI/rsmE/rsmA =| ppkA group (ppkA, pppA, stp1, impM, icmF3, icmF1, icmF2, impJ, impJ2, impJ3, impI, impA, impA2, impB, impB2, impB3, impC, impC2, impC3, hcp2, impD, impD2, impH, impH2, impH3, clpB, clpB3, clpB4); wbpW/PSF113_4763 [algA]
* rsmI/rsmE/rsmA -| sadC; PSF113_3591 [lasR] (indirect effect)
* PSF113_4223 [two-component system, sensor histidine kinase] -> PSF113_1570 [hptB] (phosphorylation)
* PSF113_2991 [two-component system, sensor histidine kinase] -> PSF113_1570 [hptB] (phosphorylation)
* ladS/PSF113_0984 [ladS] -> gacS
* gacS -> gacA/PSF113_2983 [uvrY] (phosphorylation)
* gacA/PSF113_2983 [uvrY] => PSF113_5389a [rsmY]; PSF113_1165a [rsmZ]
* PSF113_1165a [rsmZ] -| rsmI/rsmE/rsmA
* the complex of wspA + wspB/wspD + wspE -> wspR; wspF (phosphorylation)
* wspF -| wspA
* PSF113_0649 [retS] -| gacS
* 3',5'-Cyclic diGMP -> alg44
* 3',5'-Cyclic diGMP -| fleQ
* 3',5'-Cyclic diGMP is linked to PSF113_0548 [fimW] (relation type not given)
* fleQ =| wbpW/PSF113_4763 [algA]

Genes
* pilJ (PSF113_5526): PilJ [K02660]
* pilI (PSF113_5527): PilI [K02659]
* cheA5 (PSF113_5525): CheA [K06596]
* PSF113_5524: Chemotaxis signal transduction protein [K06598]
* pilH (PSF113_5528): PilH [K02658]
* pilG (PSF113_5529): PilG [K02657]
* PSF113_0536: Serine/Threonine protein phosphatase [K03651; EC 3.1.4.53]
* PSF113_2918: ser thr protein phosphatase family protein [K03651; EC 3.1.4.53]
* PSF113_0193: transcriptional regulator, Crp/Fnr family [K10914]
* PSF113_1456: Cyclic nucleotide-binding protein [K10914]
* vfr (PSF113_5334): Vfr [K10914]
* fleQ (PSF113_1559): FleQ [K10941]
* PSF113_3591: autoinducer-binding transcriptional regulator, LuxR family [K18304]
* PSF113_3593: Anthranilate synthase, aminase component [K01657; EC 4.1.3.27]
* trpE (PSF113_5340): TrpE [K01657; EC 4.1.3.27]
* PSF113_3592: Anthranilate synthase, amidotransferase component [K01658; EC 4.1.3.27]
* trpG (PSF113_5338): TrpG [K01658; EC 4.1.3.27]
* gacS (PSF113_4428): GacS/BarA [K07678; EC 2.7.13.3]
* PSF113_0984: periplasmic sensor hybrid histidine kinase [K20971]
* ladS (PSF113_5133): LadS [K20971]
* PSF113_0649: Sensor histidine kinase/response regulator [K20972]
* PSF113_2983: DNA-binding response regulator, LuxR family [K07689]
* gacA (PSF113_3284): GacA [K07689]
* PSF113_5389a: sRNA rsmY [K20969]
* PSF113_1165a: rsmZ, prrB [K20970]
* rsmI (PSF113_1612): RsmI [K03563]
* rsmE (PSF113_1999): RsmE [K03563]
* rsmA (PSF113_4478): RsmA [K03563]
* PSF113_1714: sensor histidine kinase/response regulator [K20973; EC 2.7.13.3]
* PSF113_4223: Sensor histidine kinase/response regulator [K20974; EC 2.7.13.3]
* PSF113_2991: Sensory box histidine kinase/response regulator [K20975; EC 2.7.13.3]
* PSF113_1570: Hpt domain protein [K20976]
* rsbU (PSF113_1569): RsbU [K20977]
* PSF113_1568: Anti-Sigma-factor antagonist [K20978]
* flgM2 (PSF113_0781): FlgM2 [K02398]
* flgM (PSF113_4458): FlgM [K02398]
* fliA2 (PSF113_0743): FliA2 [K02405]
* fliA (PSF113_1585): FliA [K02405]
* ppkA (PSF113_5789): PpkA [K11912; EC 2.7.11.1]
* pppA (PSF113_5790): PppA [K11915; EC 3.1.3.16]
* stp1 (PSF113_5816): Stp1 [K11915; EC 3.1.3.16]
* impM (PSF113_5791): ImpM [K11890]
* icmF3 (PSF113_2421): IcmF3 [K11891]
* icmF1 (PSF113_5792): IcmF1 [K11891]
* icmF2 (PSF113_5817): IcmF2 [K11891]
* impJ (PSF113_2419): ImpJ [K11893]
* impJ2 (PSF113_5794): ImpJ [K11893]
* impJ3 (PSF113_5819): ImpJ [K11893]
* impI (PSF113_5796): ImpI [K11913]
* impA (PSF113_2422): ImpA [K11902]
* impA2 (PSF113_5797): ImpA [K11902]
* impB (PSF113_2417): ImpB [K11901]
* impB2 (PSF113_5798): ImpB [K11901]
* impB3 (PSF113_5828): ImpB [K11901]
* impC (PSF113_2416): ImpC [K11900]
* impC2 (PSF113_5799): ImpC [K11900]
* impC3 (PSF113_5827): ImpC [K11900]
* hcp2 (PSF113_1976): Hcp2 [K11903]
* impD (PSF113_2415): ImpD [K11903]
* impD2 (PSF113_5800): ImpD [K11903]
* impH (PSF113_2412): ImpH [K11895]
* impH2 (PSF113_5805): ImpH [K11895]
* impH3 (PSF113_5824): ImpH [K11895]
* clpB (PSF113_2411): ClpB [K11907]
* clpB3 (PSF113_5806): ClpB [K11907]
* clpB4 (PSF113_5823): ClpB [K11907]
* wspA (PSF113_1084): WspA [K13487]
* wspE (PSF113_1088): WspE [K13490]
* wspB (PSF113_1085): WspB [K13488]
* wspD (PSF113_1087): WspD [K13489]
* wspF (PSF113_1089): WspF [K13491; EC 3.1.1.61]
* wspR (PSF113_1090): WspR [K11444; EC 2.7.7.65]
* sadC (PSF113_4657): SadC [K21019; EC 2.7.7.65]
* yfiN (PSF113_0715): YfiN [K21021; EC 2.7.7.65]
* PSF113_2333: Sensory box/GGDEF family protein [K21023; EC 2.7.7.65]
* bifA (PSF113_1323): BifA [K21024; EC 3.1.4.52]
* PSF113_4763: Mannose-6-phosphate isomerase / Mannose-1-phosphate guanylyltransferase (GDP) [K16011; EC 2.7.7.13, 5.3.1.8]
* wbpW (PSF113_5887): WbpW [K16011; EC 2.7.7.13, 5.3.1.8]
* alg44 (PSF113_4754): Alg44 [K19291; EC 2.4.1.33]
* PSF113_0548: Molecular chaperone [K23127]
